One subsystem of 28133.90 (emmamglass/Bacterial_Pathogens_GENRE_Database), a genome-scale metabolic model of Prevotella nigrescens: 17 reactions and 18 genes.
The model file names no subsystems; reactions are grouped by the subsystem or pathway that their identifiers have in BiGG, VMH, KEGG or MetaCyc, so a group may be only a fragment of its pathway.
Gene identifiers with a prefix, such as kal:KALB_1452, appear to be sequence matches in KEGG and can belong to other species.

1. Anaerobic Cobalt Chelatase, EC 4.99.1.3
   Co2+ + Sirohydrochlorin <=> Cobalt-precorrin 2 + 2 H+  (cytosol)
   Genes: kal:KALB_1452

2. Hydroxymethylbilane hydro-lyase(cyclizing), EC 4.2.1.75
   Hydroxymethylbilane <=> UroporphyrinogenIII + H2O  (cytosol)
   Genes: pit:PIN17_A0650 or ial:IALB_0540

3. S-Adenosyl-L-Methionine:Cobalt-Precorrin-5B (C1)-Methyltransferase, EC 2.1.1.195
   Cobalt-precorrin 5B + S-Adenosyl-L-methionine <=> Cobalt-precorrin 6 + S-Adenosyl-homocysteine + H+  (cytosol)
   Genes: pth:PTH_0951 or fpr:FP2_02770

4. S-Adenosyl-L-methionine:precorrin-3B C17-methyltransferase, EC 2.1.1.131
   Precorrin 3B + S-Adenosyl-L-methionine <=> Precorrin 4 + S-Adenosyl-homocysteine + 2 H+  (cytosol)
   Genes: ful:C4N20_15045

5. precorrin-3B C17-methyltransferase, EC 2.1.1.131
   Cobalt-precorrin 3 + S-Adenosyl-L-methionine <=> Cobalt-precorrin 4 + S-Adenosyl-homocysteine + H+  (cytosol)
   Genes: ful:C4N20_15045

6. rxn11665
   Mg-Protoporphyrin IX 13-monomethyl ester + H2O + A <=> 13(1)-Hydroxy-Mg-protoporphyrin IX 13-monomethyl ester + AH2  (cytosol)
   Genes: csu:CSUB_C1111 or gah:GAH_01870 or ssia:A7J05_34650

7. rxn11666
   13(1)-Hydroxy-Mg-protoporphyrin IX 13-monomethyl ester + A <=> 13(1)-Oxo-Mg-protoporphyrin IX 13-monomethyl ester + AH2  (cytosol)
   Genes: csu:CSUB_C1111 or gah:GAH_01870 or ssia:A7J05_34650

8. rxn11667
   13(1)-Oxo-Mg-protoporphyrin IX 13-monomethyl ester + A <=> Divinylprotochlorophyllide + AH2  (cytosol)
   Genes: csu:CSUB_C1111 or gah:GAH_01870 or ssia:A7J05_34650

9. ATP:cobinamide Cobeta-adenosyltransferase, EC 2.5.1.17
   Cobinamide + ATP <=> Adenosyl cobinamide + Triphosphate  (cytosol)
   Genes: pit:PIN17_A0854 or ald:GFH31_05840

10. ATP:cob(I)yrinic acid-a,c-diamide Cobeta-adenosyltransferase, EC 2.5.1.17
   Cob(I)yrinate diamide + ATP <=> Adenosyl cobyrinate diamide + Triphosphate  (cytosol)
   Genes: pit:PIN17_A0854 or ald:GFH31_05840

11. Atp:Cob(I)Alamin Co-Beta-Adenosyltransferase, EC 2.5.1.17
   Cbl + ATP <=> Calomide + Triphosphate  (cytosol)
   Genes: pit:PIN17_A0854 or ald:GFH31_05840

12. L-threonine-O-3-phosphate carboxy-lyase, EC 4.1.1.81
   L-Threonine phosphate + H+ => (R)-1-Aminopropan-2-yl phosphate + CO2  (cytosol)
   Genes: lut:Lupro_03140

13. Glutamate--Trna Ligase, EC 6.1.1.17, 6.1.1.24
   tRNA-Glu + ATP + L-Glutamate <=> L-Glutamyl-tRNA-Glu + PPi + AMP + H+  (cytosol)
   Genes: pit:PIN17_A0932

14. Coproporphyrinogen-Iii:S-Adenosyl-L-Methionine Oxidoreductase(Decarboxylating), EC 1.3.98.3, 1.3.99.22
   CoproporphyrinogenIII + 2 S-Adenosyl-L-methionine <=> ProtoporphyrinogenIX + 2 CO2 + 2 L-Methionine + 2 5'-Deoxyadenosine  (cytosol)
   Genes: asac:ATHSA_1782 or psac:PSM36_1290

15. Protoporphyrinogen-IX:oxygen oxidoreductase, EC 1.3.3.4
   3 O2 + 2 ProtoporphyrinogenIX <=> 6 H2O + 2 Protoporphyrin  (cytosol)

16. Magnesium-protoporphyrin IX chelatase, EC 6.6.1.1
   Mg + Protoporphyrin + H2O + ATP <=> Mg-protoporphyrin IX + ADP + Phosphate + 3 H+  (cytosol)
   Genes: paut:Pdca_14000 or mka:MK0192

17. Hydrogenobyrinic-Acid-A,C-Diamide:Cobalt Cobalt-Ligase (Adp-Forming), EC 6.6.1.2
   Hydrogenobyrinate diamide + H2O + ATP + Co2+ <=> Cob(II)yrinate diamide + ADP + Phosphate + 5 H+  (cytosol)
   Genes: pit:PIN17_0010

Subsystem: Porphyrin and chlorophyll metabolism